One subsystem of AGORA2 Helicobacter pylori Gambia94 24, a genome-scale metabolic model of Helicobacter pylori Gambia94 24, version 2.01: 35 reactions and 26 genes.
Reactions are grouped by the subsystem they have in other AGORA2 strains.

1. R07384
   CMP + 2 H+ + Plasmenylethanolamine ⇌ 1-Alkenyl-2-acylglycerol + CDP-ethanolamine(1-)  (cytoplasm)
   Genes: WP_000967151.1 or HPGAM_RS02475
   MetaNetX MNXR17268

2. Ethanolamine ammonia-lyase, EC 4.3.1.7
   Ethanolamine → Acetaldehyde + Ammonium  (cytoplasm)
   Genes: HPGAM_RS05520 or WP_000893826.1
   Rhea 15316; KEGG R00749; MetaNetX MNXR97968

3. glucosamine-1-phosphate N-acetyltransferase, EC 2.3.1.157
   Acetyl-CoA + D-Glucosamine 1-phosphate → N-Acetyl-D-glucosamine 1-phosphate + CoA + H+  (cytoplasm)
   Genes: 907240.3.701_5_4.peg
   MetaNetX MNXR2417

4. glutamine synthetase (uaaAgld), EC 6.3.1.2
   ATP + Ammonium + Undecaprenyl-diphospho-N-acetylmuramoyl-(N-acetylglucosamine)-L-alanyl-D-glutamyl-L-lysyl-D-alanyl-D-alanine → ADP + H+ + phosphate + Undecaprenyl-diphospho-N-acetylmuramoyl-(N-acetylglucosamine)-L-alanyl-D-glutaminyl-L-lysyl-D-alanyl-D-alanine  (cytoplasm)
   Genes: HPGAM_RS02560
   MetaNetX MNXR83019

5. Hexadecanoyl(palmitoyl)-glycerol-3-phosphate O-acyltransferase
   Glycerol 3-phosphate + fa6coa,Iso-C16:0 CoA Isohexadecanoyl-CoA ⇌ 1-hexadecanoyl-sn-glycerol 3-phosphate + CoA  (cytoplasm)
   Genes: WP_025450365.1 or (HPGAM_RS01125 and HPGAM_RS07650)
   MetaNetX MNXR80496

6. phosphoglucosamine mutase, EC 5.4.2.10
   D-Glucosamine 1-phosphate ⇌ D-Glucosamine 6-phosphate  (cytoplasm)
   Genes: 907240.3.1320_3.peg or 907240.3.80_3.peg
   MetaNetX MNXR4183

7. Stearoyl-glycerol-3-phosphate O-acyltransferase
   Glycerol 3-phosphate + Stearoyl-CoA (n-C18:0CoA) → 1-octadecanoyl-sn-glycerol 3-phosphate + CoA  (cytoplasm)
   Genes: WP_025450365.1 or (HPGAM_RS01125 and HPGAM_RS07650)
   MetaNetX MNXR92341

8. Tetradecanoyl-CoA(myristoyl)-glycerol-3-phosphate O-acyltransferase
   Glycerol 3-phosphate + Tetradecanoyl-CoA (n-C14:0CoA) ⇌ 1-tetradecanoyl-sn-glycerol 3-phosphate + CoA  (cytoplasm)
   Genes: WP_025450365.1 or (HPGAM_RS07650 and HPGAM_RS01125)
   MetaNetX MNXR28660

9. DTDP-4-Dehydrorhamnose 3, 5-Epimerase, EC 5.1.3.13
   dTDP-4-dehydro-6-deoxy-alpha-D-glucose(2-) → dTDP-4-dehydro-6-deoxy-L-mannose(2-)  (cytoplasm)
   MetaNetX MNXR74752

10. myristoyl-lipoteichoic acid synthesis (n=24), linked, N-acetylglucosamine substituted, EC 2.7.8.-
   Myristoyllipoteichoic acid (n=24), linked, unsubstituted + 24 UDP-N-acetyl-alpha-D-glucosamine(2-) ⇌ 24 H+ + Myristoyllipoteichoic acid (n=24), linked, N-acetyl-D-glucosamine + 24 UDP  (cytoplasm)
   Genes: HPGAM_RS08100
   MetaNetX MNXR67455

11. palmitoyl-lipoteichoic acid synthesis (n=24), linked, N-acetylglucosamine substituted, EC 2.7.8.-
   Palmitoyllipoteichoic acid (n=24), linked, unsubstituted + 24 UDP-N-acetyl-alpha-D-glucosamine(2-) ⇌ 24 H+ + Palmitoyllipoteichoic acid (n=24), linked, N-acetyl-D-glucosamine + 24 UDP  (cytoplasm)
   Genes: HPGAM_RS08100
   MetaNetX MNXR67454

12. stearoyl-lipoteichoic acid synthesis (n=24), linked, N-acetylglucosamine substituted, EC 2.7.8.-
   Stearoyllipoteichoic acid (n=24), linked, unsubstituted + 24 UDP-N-acetyl-alpha-D-glucosamine(2-) ⇌ 24 H+ + Stearoyllipoteichoic acid (n=24), linked, N-acetyl-D-glucosamine + 24 UDP  (cytoplasm)
   Genes: HPGAM_RS08100
   MetaNetX MNXR67456

13. anteisopentadecanoyl-lipoteichoic acid synthesis (n=24), linked, N-acetylglucosamine substituted, EC 2.7.8.-
   Anteisopentadecanoyllipoteichoic acid (n=24), linked, unsubstituted + 24 UDP-N-acetyl-alpha-D-glucosamine(2-) ⇌ Anteisopentadecanoyllipoteichoic acid (n=24), linked, N-acetyl-D-glucosamine + 24 H+ + 24 UDP  (cytoplasm)
   Genes: HPGAM_RS08100
   MetaNetX MNXR67461

14. anteisoheptadecanoyl-lipoteichoic acid synthesis (n=24), linked, N-acetylglucosamine substituted, EC 2.7.8.-
   Anteisoheptadecanoyllipoteichoic acid (n=24), linked, unsubstituted + 24 UDP-N-acetyl-alpha-D-glucosamine(2-) ⇌ Anteisoheptadecanoyllipoteichoic acid (n=24), linked, N-acetyl-D-glucosamine + 24 H+ + 24 UDP  (cytoplasm)
   Genes: HPGAM_RS08100
   MetaNetX MNXR67458

15. isotetradecanoyl-lipoteichoic acid synthesis (n=24), linked, N-acetylglucosamine substituted, EC 2.7.8.-
   Isotetradecanoyllipoteichoic acid (n=24), linked, unsubstituted + 24 UDP-N-acetyl-alpha-D-glucosamine(2-) ⇌ 24 H+ + Isotetradecanoyllipoteichoic acid (n=24), linked, N-acetyl-D-glucosamine + 24 UDP  (cytoplasm)
   Genes: HPGAM_RS08100
   MetaNetX MNXR67459

16. isopentadecanoyl-lipoteichoic acid synthesis (n=24), linked, N-acetylglucosamine substituted, EC 2.7.8.-
   Isopentadecanoyllipoteichoic acid (n=24), linked, unsubstituted + 24 UDP-N-acetyl-alpha-D-glucosamine(2-) ⇌ 24 H+ + Isopentadecanoyllipoteichoic acid (n=24), linked, N-acetyl-D-glucosamine + 24 UDP  (cytoplasm)
   Genes: HPGAM_RS08100
   MetaNetX MNXR67460

17. isohexadecanoyl-lipoteichoic acid synthesis (n=24), linked, N-acetylglucosamine substituted, EC 2.7.8.-
   Isohexadecanoyllipoteichoic acid (n=24), linked, unsubstituted + 24 UDP-N-acetyl-alpha-D-glucosamine(2-) ⇌ 24 H+ + Isohexadecanoyllipoteichoic acid (n=24), linked, N-acetyl-D-glucosamine + 24 UDP  (cytoplasm)
   Genes: HPGAM_RS08100
   MetaNetX MNXR67462

18. isoheptadecanoyl-lipoteichoic acid synthesis (n=24), linked, N-acetylglucosamine substituted, EC 2.7.8.-
   Isoheptadecanoyllipoteichoic acid (n=24), linked, unsubstituted + 24 UDP-N-acetyl-alpha-D-glucosamine(2-) ⇌ 24 H+ + Isoheptadecanoyllipoteichoic acid (n=24), linked, N-acetyl-D-glucosamine + 24 UDP  (cytoplasm)
   Genes: HPGAM_RS08100
   MetaNetX MNXR67457

19. UDP-N-acetylenolpyruvoylglucosamine reductase, EC 1.1.1.158
   H+ + NADPH + UDP-N-acetyl-3-O-(1-carboxyvinyl)-D-glucosamine → NADP+ + UDP-N-acetylmuramate  (cytoplasm)
   Genes: HPGAM_RS06995 or WP_000894912.1
   MetaNetX MNXR55988

20. UDP-N-acetylmuramoyl-L-alanine synthetase, EC 6.3.2.8
   L-alanine + ATP + UDP-N-acetylmuramate → ADP + H+ + phosphate + UDP-N-acetylmuramoyl-L-alanine  (cytoplasm)
   Genes: HPGAM_RS03130 or WP_000897460.1
   MetaNetX MNXR55986

21. UDP-N-acetylmuramoyl-L-alanyl-D-glutamate synthetase, EC 6.3.2.9
   ATP + D-Glutamate + UDP-N-acetylmuramoyl-L-alanine → ADP + H+ + phosphate + UDP-N-acetylmuramoyl-L-alanyl-D-glutamate  (cytoplasm)
   Genes: HPGAM_RS02480 or WP_000703504.1
   MetaNetX MNXR5205

22. UDP-N-acetylmuramoyl-L-alanyl-D-glutamate:L-lysine ligase
   ATP + L-lysine + UDP-N-acetylmuramoyl-L-alanyl-D-glutamate ⇌ ADP + H+ + phosphate + UDP-N-acetylmuramoyl-L-alanyl-alpha-D-glutamyl-L-lysine  (cytoplasm)
   Genes: HPGAM_RS03805 or WP_000816544.1

23. UDP-N-acetylmuramoyl-L-alanyl-D-glutamyl-meso-2,6-diaminopimelate synthetase, EC 6.3.2.13
   meso-2,6-Diaminoheptanedioate + ATP + UDP-N-acetylmuramoyl-L-alanyl-D-glutamate → ADP + H+ + phosphate + UDP-N-acetylmuramoyl-L-alanyl-D-gamma-glutamyl-meso-2,6-diaminopimelate  (cytoplasm)
   Genes: HPGAM_RS07570
   MetaNetX MNXR5186

24. UDP-N-acetylmuramoyl-L-alanyl-D-glutamyl-meso-2,6-diaminopimeloyl-D-alanyl-D-alanine synthetase, EC 6.3.2.15
   D-Alanyl-D-alanine + ATP + UDP-N-acetylmuramoyl-L-alanyl-D-gamma-glutamyl-meso-2,6-diaminopimelate → ADP + H+ + phosphate + UDP-N-acetylmuramoyl-L-alanyl-D-glutamyl-meso-2,6-diaminopimeloyl-D-alanyl-D-alanine  (cytoplasm)
   MetaNetX MNXR5251

25. phospho-N-acetylmuramoyl-pentapeptide-transferase (meso-2,6-diaminopimelate), EC 2.7.8.13
   Undecaprenyl phosphate + UDP-N-acetylmuramoyl-L-alanyl-D-glutamyl-meso-2,6-diaminopimeloyl-D-alanyl-D-alanine → Undecaprenyl-diphospho-N-acetylmuramoyl-L-alanyl-D-glutamyl-meso-2,6-diaminopimeloyl-D-alanyl-D-alanine + UMP  (cytoplasm)
   Genes: HPGAM_RS02475 or WP_000967151.1
   MetaNetX MNXR4101

26. UDP-N-acetylglucosamine-N-acetylmuramyl-(pentapeptide)pyrophosphoryl-undecaprenol N-acetylglucosamine transferase, EC 2.4.1.227
   UDP-N-acetyl-alpha-D-glucosamine(2-) + Undecaprenyl-diphospho-N-acetylmuramoyl-L-alanyl-D-glutamyl-meso-2,6-diaminopimeloyl-D-alanyl-D-alanine → H+ + Undecaprenyl-diphospho-N-acetylmuramoyl-(N-acetylglucosamine)-L-ala-D-glu-meso-2,6-diaminopimeloyl-D-ala-D-ala + UDP  (cytoplasm)
   Genes: HPGAM_RS05740 or WP_000666625.1
   MetaNetX MNXR55985

27. glutamine synthetase (uaagmda), EC 6.3.1.2
   ATP + Ammonium + Undecaprenyl-diphospho-N-acetylmuramoyl-(N-acetylglucosamine)-L-ala-D-glu-meso-2,6-diaminopimeloyl-D-ala-D-ala → ADP + H+ + phosphate + Undecaprenyl-diphospho-N-acetylmuramoyl-(N-acetylglucosamine)-L-alanyl-D-glutaminyl-meso-2,6-diaminopimeloyl-D-alanyl-D-alanine  (cytoplasm)
   Genes: HPGAM_RS02560
   MetaNetX MNXR83021

28. Peptidoglycan subunit synthesis
   Peptidoglycan polymer (n-1 subunits) + H+ + Undecaprenyl-diphospho-N-acetylmuramoyl-(N-acetylglucosamine)-L-ala-D-glu-meso-2,6-diaminopimeloyl-D-ala-D-ala → Peptidoglycan polymer (n subunits) + CO2 + Undecaprenyl diphosphate  (cytoplasm)
   Genes: HPGAM_RS02995
   MetaNetX MNXR67415

29. undecaprenyl-diphosphatase, EC 3.6.1.27
   H2O + Undecaprenyl diphosphate → H+ + phosphate + Undecaprenyl phosphate  (cytoplasm)
   MetaNetX MNXR55989

30. UDP-N-acetylglucosamine:undecaprenylphosphate N-acetylglucosamine -1-phosphate transferase, EC 2.7.8.33
   UDP-N-acetyl-alpha-D-glucosamine(2-) + Undecaprenyl phosphate → UMP + Undecaprenyl diphospho N-acetyl-glucosamine  (cytoplasm)
   Genes: HPGAM_RS08100
   MetaNetX MNXR81467

31. phospho-N-acetylmuramoyl-pentapeptide-transferase (gamma-glutamate), EC 2.7.8.13
   UDP-N-acetylmuramoyl-L-alanyl-gamma-D-glutamyl-L-lysyl-D-alanyl-D-alanine + Undecaprenyl phosphate → Undecaprenyl-diphospho-N-acetylmuramoyl-L-alanyl-gamma-D-glutamyl-L-lysyl-D-alanyl-D-alanine + UMP  (cytoplasm)
   Genes: WP_000967151.1 or HPGAM_RS02475
   MetaNetX MNXR55822

32. UDP-N-acetylglucosamine-N-acetylmuramyl-(pentapeptide)pyrophosphoryl-undecaprenol N-acetylglucosamine transferase, EC 2.4.1.227
   Undecaprenyl-diphospho-N-acetylmuramoyl-L-alanyl-gamma-D-glutamyl-L-lysyl-D-alanyl-D-alanine + UDP-N-acetyl-alpha-D-glucosamine(2-) → H+ + Undecaprenyl-diphospho-N-acetylmuramoyl-(N-acetylglucosamine)-L-alanyl-gamma-D-glutamyl-L-lysyl-D-alanyl-D-alanine + UDP  (cytoplasm)
   Genes: HPGAM_RS05740 or WP_000666625.1
   MetaNetX MNXR55984

33. glutamine synthetase (uaaGgla), EC 6.3.1.2
   ATP + Ammonium + Undecaprenyl-diphospho-N-acetylmuramoyl-(N-acetylglucosamine)-L-alanyl-gamma-D-glutamyl-L-lysyl-D-alanyl-D-alanine → ADP + H+ + phosphate + Undecaprenyl-diphospho-N-acetylmuramoyl-(N-acetylglucosamine)-L-alanyl-D-isoglutaminyl-L-lysyl-D-alanyl-D-alanine  (cytoplasm)
   Genes: HPGAM_RS02560
   MetaNetX MNXR83020

34. Undecaprenyl diphosphate synthase, EC 2.5.1.31
   Farnesyl diphosphate + 8 Isopentenyl diphosphate → 8 Diphosphate + Undecaprenyl diphosphate  (cytoplasm)
   Genes: HPGAM_RS06080
   MetaNetX MNXR55990

35. URFGTT, EC 2.1.1.-
   2-Octaprenyl-6-methoxy-1,4-benzoquinone + S-Adenosyl-L-methionine → 2-Octaprenyl-3-methyl-6-methoxy-1,4-benzoquinone + S-Adenosyl-L-homocysteine + H+  (cytoplasm)
   Genes: 907240.3.1558_13.peg
   MetaNetX MNXR56039

Genes: HPGAM_RS08100, HPGAM_RS03805, WP_000816544.1, WP_000967151.1, HPGAM_RS02475, HPGAM_RS05520, WP_000893826.1, 907240.3.701_5_4.peg, HPGAM_RS02560, WP_025450365.1, HPGAM_RS01125, HPGAM_RS07650, HPGAM_RS02995, 907240.3.1320_3.peg, 907240.3.80_3.peg, HPGAM_RS07570, HPGAM_RS05740, WP_000666625.1, HPGAM_RS02480, WP_000703504.1, HPGAM_RS03130, WP_000897460.1, HPGAM_RS06995, WP_000894912.1, HPGAM_RS06080, 907240.3.1558_13.peg

Subsystem: Cell wall biosynthesis